One subsystem of Lactobacillus jensenii IM1 (Tjmoutinho/Lactobacillus), a genome-scale metabolic model of Lactobacillus jensenii IM1: 8 reactions and 5 genes.
The model file names no subsystems; reactions are grouped by the subsystem or pathway that their identifiers have in BiGG, VMH, KEGG or MetaCyc, so a group may be only a fragment of its pathway.

1. 5,10-methylenetetrahydrofolate:NADP+ oxidoreductase, EC 1.5.1.5
   NADP + 5-10-Methylenetetrahydrofolate <=> NADPH + 5-10-Methenyltetrahydrofolate  (cytosol)
   Genes: 1434656_._3_._peg_._319 and 1434656_._3_._peg_._319

2. 5,10-Methenyltetrahydrofolate 5-hydrolase(decyclizing), EC 3.5.4.9
   H2O + 5-10-Methenyltetrahydrofolate <=> H+ + 10-Formyltetrahydrofolate  (cytosol)
   Genes: 1434656_._3_._peg_._1316 or (1434656_._3_._peg_._319 and 1434656_._3_._peg_._319)

3. Formate:tetrahydrofolate ligase (ADP-forming), EC 6.3.4.3
   ATP + Formate + Tetrahydrofolate <=> ADP + Phosphate + 10-Formyltetrahydrofolate  (cytosol)
   Genes: 1434656_._3_._peg_._1316

4. 5-Formyltetrahydrofolate:L-glutamate N-formiminotransferase, EC 2.1.2.5
   L-Glutamate + 5-Formyltetrahydrofolate <=> H+ + Tetrahydrofolate + N-Formyl-L-glutamate  (cytosol)
   Genes: 1434656_._3_._peg_._329

5. 5,6,7,8-Tetrahydrofolate:NADP+ oxidoreductase, EC 1.5.1.3
   NADP + Tetrahydrofolate <=> NADPH + H+ + Dihydrofolate  (cytosol)
   Genes: 1434656_._3_._peg_._533

6. Dihydrofolate:NADP+ oxidoreductase, EC 1.5.1.3
   NADP + Dihydrofolate <=> NADPH + H+ + Folate  (cytosol)
   Genes: 1434656_._3_._peg_._533

7. 5-Formyltetrahydrofolate cyclo-ligase (ADP-forming), EC 6.3.3.2
   ATP + 5-Formyltetrahydrofolate => ADP + Phosphate + 5-10-Methenyltetrahydrofolate  (cytosol)
   Genes: 1434656_._3_._peg_._1246

8. 5-methyltetrahydrofolate:NADP+ oxidoreductase, EC 1.5.1.20
   NADPH + H+ + 5-10-Methylenetetrahydrofolate => NADP + 5-Methyltetrahydrofolate  (cytosol)

Subsystem: One carbon pool by folate